# Biotin metabolism - Acidovorax carolinensis NA3
KEGG pathway acin00780
Organism: Acidovorax carolinensis NA3 (Prokaryotes > Bacteria > Betaproteobacteria > Acidovorax)
Projected from a reference pathway through KEGG orthologs, so not all of it need apply to this organism.
Class: Metabolism > Metabolism of cofactors and vitamins

[Pimeloyl-ACP biosynthesis, BioC-BioH pathway, malonyl-ACP => pimeloyl-ACP (module M00572, partly present)]
Step 1: Malonyl-[acyl-carrier protein] => Malonyl-[acp] methyl ester. S-Adenosyl-L-methionine + Malonyl-[acyl-carrier protein] <=> S-Adenosyl-L-homocysteine + Malonyl-[acp] methyl ester (R09543, EC 2.1.1.197). Catalysed by malonyl-CoA O-methyltransferase: CBP34_03895.
Step 2: Malonyl-[acp] methyl ester => 3-Ketoglutaryl-[acp] methyl ester. Malonyl-[acp] methyl ester + Malonyl-[acyl-carrier protein] <=> 3-Ketoglutaryl-[acp] methyl ester + CO2 + Acyl-carrier protein (R10115, EC 2.3.1.179, 2.3.1.41). Catalysed by 3-oxoacyl-[acyl-carrier-protein] synthase I: CBP34_02470; 3-oxoacyl-[acyl-carrier-protein] synthase II: CBP34_14390.
Step 3: 3-Ketoglutaryl-[acp] methyl ester => 3-Hydroxyglutaryl-[acp] methyl ester. 3-Ketoglutaryl-[acp] methyl ester + NADPH + H+ <=> 3-Hydroxyglutaryl-[acp] methyl ester + NADP+ (R10116, EC 1.1.1.100). Catalysed by 3-oxoacyl-[acyl-carrier protein] reductase: CBP34_17100, CBP34_18485, fabG (CBP34_12530), fabG (CBP34_14400), CBP34_03840.
Step 4: 3-Hydroxyglutaryl-[acp] methyl ester => Enoylglutaryl-[acp] methyl ester. 3-Hydroxyglutaryl-[acp] methyl ester <=> Enoylglutaryl-[acp] methyl ester + H2O (R10117, EC 4.2.1.59). Catalysed by 3-hydroxyacyl-[acyl-carrier-protein] dehydratase: CBP34_12855.
Step 5: Enoylglutaryl-[acp] methyl ester => Glutaryl-[acp] methyl ester. Enoylglutaryl-[acp] methyl ester + NADPH + H+ <=> Glutaryl-[acp] methyl ester + NADP+ (R10118, EC 1.3.1.10). Catalysed by enoyl-[acyl-carrier protein] reductase I: CBP34_11225.
Step 6: Glutaryl-[acp] methyl ester => 3-Ketopimeloyl-[acp] methyl ester. Glutaryl-[acp] methyl ester + Malonyl-[acyl-carrier protein] <=> 3-Ketopimeloyl-[acp] methyl ester + CO2 + Acyl-carrier protein (R10119, EC 2.3.1.179, 2.3.1.41). Catalysed by 3-oxoacyl-[acyl-carrier-protein] synthase I: CBP34_02470; 3-oxoacyl-[acyl-carrier-protein] synthase II: CBP34_14390.
Step 7: 3-Ketopimeloyl-[acp] methyl ester => 3-Hydroxypimeloyl-[acp] methyl ester. 3-Ketopimeloyl-[acp] methyl ester + NADPH + H+ <=> 3-Hydroxypimeloyl-[acp] methyl ester + NADP+ (R10120, EC 1.1.1.100). Catalysed by 3-oxoacyl-[acyl-carrier protein] reductase: CBP34_17100, CBP34_18485, fabG, CBP34_03840.
Step 8: 3-Hydroxypimeloyl-[acp] methyl ester => Enoylpimeloyl-[acp] methyl ester. 3-Hydroxypimeloyl-[acp] methyl ester <=> Enoylpimeloyl-[acp] methyl ester + H2O (R10121, EC 4.2.1.59). Catalysed by 3-hydroxyacyl-[acyl-carrier-protein] dehydratase: CBP34_12855.
Step 9: Enoylpimeloyl-[acp] methyl ester => Pimeloyl-[acyl-carrier protein] methyl ester. Enoylpimeloyl-[acp] methyl ester + NADPH + H+ <=> Pimeloyl-[acyl-carrier protein] methyl ester + NADP+ (R10122, EC 1.3.1.10). Catalysed by enoyl-[acyl-carrier protein] reductase I: CBP34_11225.
Step 10: Pimeloyl-[acyl-carrier protein] methyl ester => Pimeloyl-[acyl-carrier protein]. Reaction R09725. No gene is listed for this step.

[Biotin biosynthesis, pimeloyl-ACP/CoA => biotin (module M00123, partly present)]
Step 1: Pimeloyl-[acyl-carrier protein] => 8-Amino-7-oxononanoate. Pimeloyl-[acyl-carrier protein] + L-Alanine <=> 8-Amino-7-oxononanoate + Acyl-carrier protein + CO2 (R10124, EC 2.3.1.47). Catalysed by 8-amino-7-oxononanoate synthase: CBP34_13420.
Step 2: New starting compound: Pimeloyl-CoA => 8-Amino-7-oxononanoate. Pimeloyl-CoA + L-Alanine <=> 8-Amino-7-oxononanoate + CoA + CO2 (R03210, EC 2.3.1.47). Catalysed by 8-amino-7-oxononanoate synthase: CBP34_13420.
Step 3: 8-Amino-7-oxononanoate => 7,8-Diaminononanoate. Reaction R03231. No gene is listed for this step.
Step 4: 7,8-Diaminononanoate => Dethiobiotin. ATP + 7,8-Diaminononanoate + CO2 <=> ADP + Orthophosphate + Dethiobiotin (R03182, EC 6.3.3.3). Catalysed by dethiobiotin synthetase: CBP34_13415.
Step 5: Dethiobiotin => Biotin. Dethiobiotin + Sulfur donor + 2 S-Adenosyl-L-methionine + 2 e- + 2 H+ <=> Biotin + 2 L-Methionine + 2 5'-Deoxyadenosine (R01078, EC 2.8.1.6). Catalysed by biotin synthase: CBP34_09340.

[Further reactions]
* 8-Amino-7-(carboxyamino)nonanoate => Dethiobiotin. 8-Amino-7-(carboxyamino)nonanoate + ATP <=> Dethiobiotin + ADP + Orthophosphate (R12934, EC 6.3.3.3). Catalysed by dethiobiotin synthetase: CBP34_13415.
